Phosphatidylcholine Biosynthesis PC(18:4(6Z,9Z,12Z,15Z)/22:6(4Z,7Z,10Z,13Z,16Z,19Z)) (SMP0070261, PW071277)

Organism: Mus musculus
Category: Metabolite Pathway / Metabolic
Propagated by homology from PW015431

Summary
Phosphatidylcholines (PC) are a class of phospholipids that incorporate a phosphocholine headgroup into a diacylglycerol backbone. They are the most abundant phospholipid in eukaryotic cell membranes and has both structural and signalling roles. In eukaryotes, there exist two phosphatidylcholine biosynthesis pathways: the Kennedy pathway and the methylation pathway. The Kennedy pathway begins with the direct phosphorylation of free choline into phosphocholine followed by conversion into CDP-choline and subsequently phosphatidylcholine. It is the major synthesis route in animals. The methylation pathway involves the 3 successive methylations of phosphatidylethanolamine to form phosphatidylcholine. The first reaction of the Kennedy pathway involves the cytosol-localized enzyme choline/ethanolamine kinase catalyzing the conversion of choline into phosphocholine. Second, choline-phosphate cytidylyltransferase, localized to the endoplasmic reticulum membrane, catalyzes the conversion of phosphocholine to CDP-choline. Last, choline/ethanolaminephosphotransferase catalyzes phosphatidylcholine biosynthesis from CDP-choline. It requires either magnesium or manganese ions as cofactors. A parallel Kennedy pathway forms phosphatidylethanolamine from ethanolamine - the only difference being a different enzyme, ethanolamine-phosphate cytidylyltransferase, catalyzing the second step. Phosphatidylethanolamine is also synthesized from phosphatidylserine in the mitochondrial membrane by phosphatidylserine decarboxylase. Phosphatidylethanolamine funnels into the methylation pathway in which phosphatidylethanolamine N-methyltransferase (PEMT) then catalyzes three sequential N-methylation steps to convert phosphatidylethanolamine to phosphatidylcholine. PEMT uses S-adenosyl-L-methionine as a methyl donor.

Reactions
1. PS(18:4(6Z,9Z,12Z,15Z)/22:6(4Z,7Z,10Z,13Z,16Z,19Z)) => PE(18:4(6Z,9Z,12Z,15Z)/22:6(4Z,7Z,10Z,13Z,16Z,19Z)) + Carbon dioxide; enzyme: Phosphatidylserine decarboxylase proenzyme, mitochondrial (Pisd)
2. Transport: PE(18:4(6Z,9Z,12Z,15Z)/22:6(4Z,7Z,10Z,13Z,16Z,19Z)) [Endoplasmic Reticulum Membrane] => PE(18:4(6Z,9Z,12Z,15Z)/22:6(4Z,7Z,10Z,13Z,16Z,19Z)) [Mitochondrial membrane]
3. Transport: PE(18:4(6Z,9Z,12Z,15Z)/22:6(4Z,7Z,10Z,13Z,16Z,19Z)) [Mitochondrial Inner Membrane] => PE(18:4(6Z,9Z,12Z,15Z)/22:6(4Z,7Z,10Z,13Z,16Z,19Z)) [Mitochondrial membrane]
4. PE(18:4(6Z,9Z,12Z,15Z)/22:6(4Z,7Z,10Z,13Z,16Z,19Z)) + S-Adenosylmethionine => S-Adenosylhomocysteine + PE-NMe(18:4(6Z,9Z,12Z,15Z)/22:6(4Z,7Z,10Z,13Z,16Z,19Z)); enzyme: Phosphatidylethanolamine N-methyltransferase (Pemt)
5. PE-NMe(18:4(6Z,9Z,12Z,15Z)/22:6(4Z,7Z,10Z,13Z,16Z,19Z)) + S-Adenosylmethionine => PE-NMe2(18:4(6Z,9Z,12Z,15Z)/22:6(4Z,7Z,10Z,13Z,16Z,19Z)) + S-Adenosylhomocysteine; enzyme: Phosphatidylethanolamine N-methyltransferase (Pemt); EC 2.1.1.71
6. PE-NMe2(18:4(6Z,9Z,12Z,15Z)/22:6(4Z,7Z,10Z,13Z,16Z,19Z)) + S-Adenosylmethionine => S-Adenosylhomocysteine + PC(18:4(6Z,9Z,12Z,15Z)/22:6(4Z,7Z,10Z,13Z,16Z,19Z)); enzyme: Phosphatidylethanolamine N-methyltransferase (Pemt); EC 2.1.1.71
7. Transport: PC(18:4(6Z,9Z,12Z,15Z)/22:6(4Z,7Z,10Z,13Z,16Z,19Z)) [Endoplasmic Reticulum Membrane] => PC(18:4(6Z,9Z,12Z,15Z)/22:6(4Z,7Z,10Z,13Z,16Z,19Z)) [Mitochondrial membrane]
8. Ethanolamine + Adenosine triphosphate => Adenosine diphosphate + Hydrogen Ion + O-Phosphoethanolamine; enzyme: Choline kinase alpha (Chka); EC 2.7.1.82
9. Cytidine triphosphate + O-Phosphoethanolamine => CDP-Ethanolamine + Pyrophosphate; enzyme: Ethanolamine-phosphate cytidylyltransferase (Pcyt2); EC 2.7.7.14
10. CDP-Ethanolamine + DG(18:4(6Z,9Z,12Z,15Z)/22:6(4Z,7Z,10Z,13Z,16Z,19Z)/0:0) => Cytidine monophosphate + PE(18:4(6Z,9Z,12Z,15Z)/22:6(4Z,7Z,10Z,13Z,16Z,19Z)); enzyme: Choline/ethanolaminephosphotransferase 1 (Cept1)
11. Choline + Adenosine triphosphate => Adenosine diphosphate + Phosphorylcholine; enzyme: Choline kinase alpha (Chka)
12. Cytidine triphosphate + Phosphorylcholine => CDP-Choline + Pyrophosphate; enzyme: Choline-phosphate cytidylyltransferase A (Pcyt1a); EC 2.7.7.15
13. CDP-Choline + DG(18:4(6Z,9Z,12Z,15Z)/22:6(4Z,7Z,10Z,13Z,16Z,19Z)/0:0) => Cytidine monophosphate + PC(18:4(6Z,9Z,12Z,15Z)/22:6(4Z,7Z,10Z,13Z,16Z,19Z)) + Hydrogen Ion; enzyme: Choline/ethanolaminephosphotransferase 1 (Cept1)

Proteins
Choline-phosphate cytidylyltransferase A (Pcyt1a, P49586); Ethanolamine-phosphate cytidylyltransferase (Pcyt2, Q922E4); Choline kinase alpha (Chka, O54804); Choline/ethanolaminephosphotransferase 1 (Cept1, Q8BGS7); Phosphatidylethanolamine N-methyltransferase (Pemt, Q61907); Phosphatidylserine decarboxylase proenzyme, mitochondrial (Pisd, Q8BSF4)

Metabolites
Adenosine diphosphate; Adenosine triphosphate; CDP-Choline; CDP-Ethanolamine; Carbon dioxide; Choline; Cytidine monophosphate; Cytidine triphosphate; DG(18:4(6Z,9Z,12Z,15Z)/22:6(4Z,7Z,10Z,13Z,16Z,19Z)/0:0); Ethanolamine; Hydrogen Ion; O-Phosphoethanolamine; PC(18:4(6Z,9Z,12Z,15Z)/22:6(4Z,7Z,10Z,13Z,16Z,19Z)); PE(18:4(6Z,9Z,12Z,15Z)/22:6(4Z,7Z,10Z,13Z,16Z,19Z)); PE-NMe(18:4(6Z,9Z,12Z,15Z)/22:6(4Z,7Z,10Z,13Z,16Z,19Z)); PE-NMe2(18:4(6Z,9Z,12Z,15Z)/22:6(4Z,7Z,10Z,13Z,16Z,19Z)); PS(18:4(6Z,9Z,12Z,15Z)/22:6(4Z,7Z,10Z,13Z,16Z,19Z)); Phosphorylcholine; Pyrophosphate; S-Adenosylhomocysteine; S-Adenosylmethionine

References
PMID 15489334, PMID 21183079, PMID 19468303, PMID 15161093, PMID 12693553